One subsystem of 1298595.6 (emmamglass/ProbioticsAndWomensHealth), a genome-scale metabolic model of Veillonella rogosae JCM 15642: 5 reactions and 6 genes.
The model file names no subsystems; reactions are grouped by the subsystem or pathway that their identifiers have in BiGG, VMH, KEGG or MetaCyc, so a group may be only a fragment of its pathway.
The model names genes by KEGG entries, such as vdn:NCTC11831_00129. These are probably homologs, not this organism's own genes.

1. GLUTAMIDOTRANS-RXN, EC 2.4.2.-, 4.1.3.-, 4.3.2.10
   phosphoribulosylformimino-AICAR-phosphate + L-Glutamine -> D-erythro-imidazol-glycerol-phosphate + AICAR + L-Glutamate + H+  (cytosol)
   Genes: vdn:NCTC11831_00129 or vdn:NCTC11831_00130

2. 5-Formiminotetrahydrofolate:L-glutamate N-formiminotransferase, EC 2.1.2.5
   5-Formiminotetrahydrofolate + L-Glutamate <-> N-Formimino-L-glutamate + Tetrahydrofolate  (cytosol)
   Genes: mgin:FRZ54_10445

3. 5-Amino-2-oxopentanoate:2-oxoglutarate aminotransferase, EC 2.6.1.9
   imidazole acetol-phosphate + L-Glutamate <-> 2-Oxoglutarate + L-histidinol-phosphate  (cytosol)
   Genes: vpr:Vpar_0132

4. HISTIDPHOS-RXN, EC 3.1.3.15
   L-histidinol-phosphate + H2O -> L-Histidinol + Phosphate  (cytosol)
   Genes: vdn:NCTC11831_00119

5. Imidazole acetaldehyde:NAD+ oxidoreductase, EC 1.2.1.3
   Imidazole acetaldehyde + H2O + NAD <-> 4-Imidazoleacetate + NADH + 2 H+  (cytosol)
   Genes: vdn:NCTC11831_01493

Subsystem: Histidine metabolism